One subsystem of AGORA2 Campylobacter jejuni subsp jejuni P854, a genome-scale metabolic model of Campylobacter jejuni subsp jejuni P854, version 2.01: 99 reactions and 7 genes.

- 2-methylpropionyl-ACP,isobutyryl-ACP + proton + Malonyl-[acyl-carrier protein] => 4-methyl-3-oxo-pentanoyl-ACP + acyl carrier protein + Carbon dioxide in the cytosol. 2-methylpropionyl-ACPmalonyl-[acyl-carrier-protein] C-acyltransferase (decarboxylating) (EC 2.3.1.41), encoded by (IB90_RS04535 or IB90_RS09595) and IB90_RS07810. MetaNetX MNXR47568.
- 4-methyl-3-oxo-pentanoyl-ACP + proton + Nicotinamide adenine dinucleotide phosphate - reduced <=> 4-methyl-3-hydroxy-pentanoyl-ACP + Nicotinamide adenine dinucleotide phosphate in the cytosol. 4-methyl-3-oxo-pentanoyl-ACPNADP+ oxidoreductase (EC 1.1.1.100), encoded by IB90_RS07930 or IB90_RS07845. MetaNetX MNXR27684.
- 3-methylbutanoyl-ACP,isovaleryl-ACP + proton + Malonyl-[acyl-carrier protein] => 5-methyl-3-oxo-hexanoyl-ACP + acyl carrier protein + Carbon dioxide in the cytosol. 3-methylbutanoyl-ACPmalonyl-[acyl-carrier-protein] C-acyltransferase (decarboxylating) (EC 2.3.1.41), encoded by IB90_RS07810 and (IB90_RS09595 or IB90_RS04535). MetaNetX MNXR47561.
- 5-methyl-3-oxo-hexanoyl-ACP + proton + Nicotinamide adenine dinucleotide phosphate - reduced <=> 5-methyl-3-hydroxy-hexanoyl-ACP + Nicotinamide adenine dinucleotide phosphate in the cytosol. 5-methyl-3-oxo-hexanoyl-ACPNADP+ oxidoreductase (EC 1.1.1.100), encoded by IB90_RS07845 or IB90_RS07930. MetaNetX MNXR27659.
- 5-methyl-3-hydroxy-hexanoyl-ACP => 5-methyl-trans-hex-2-enoyl-ACP + Water in the cytosol. 5-methyl-3-hydroxy-hexanoyl-ACP hydro-lyase (EC 4.2.1.59), no gene assigned. MetaNetX MNXR27660.
- 5-methyl-trans-hex-2-enoyl-ACP + proton + Nicotinamide adenine dinucleotide - reduced => 5-methyl-hexanoyl-ACP + Nicotinamide adenine dinucleotide in the cytosol. 5-methyl-trans-hex-2-enoyl-ACPNAD+ oxidoreductase (A-specific) (EC 1.3.1.9), encoded by IB90_RS02430. MetaNetX MNXR27713.
- 5-methyl-hexanoyl-ACP + proton + Malonyl-[acyl-carrier protein] => 7-methyl-3-oxo-octanoyl-ACP + acyl carrier protein + Carbon dioxide in the cytosol. 5-methyl-hexanoyl-ACPmalonyl-[acyl-carrier-protein] C-acyltransferase (decarboxylating) (EC 2.3.1.41), encoded by (IB90_RS04535 or IB90_RS09595) and IB90_RS07810. MetaNetX MNXR47562.
- 7-methyl-3-oxo-octanoyl-ACP + proton + Nicotinamide adenine dinucleotide phosphate - reduced <=> 7-methyl-3-hydroxy-octanoyl-ACP + Nicotinamide adenine dinucleotide phosphate in the cytosol. 7-methyl-3-oxo-octanoyl-ACPNADP+ oxidoreductase (EC 1.1.1.100), encoded by IB90_RS07845 or IB90_RS07930. MetaNetX MNXR27663.
- 7-methyl-3-hydroxy-octanoyl-ACP => 7-methyl-trans-oct-2-enoyl-ACP + Water in the cytosol. 7-methyl-3-hydroxy-octanoyl-ACP hydro-lyase (EC 4.2.1.59), no gene assigned. MetaNetX MNXR27664.
- 7-methyl-trans-oct-2-enoyl-ACP + proton + Nicotinamide adenine dinucleotide - reduced => 7-methyl-octanoyl-ACP + Nicotinamide adenine dinucleotide in the cytosol. 7-methyl-trans-oct-2-enoyl-ACPNAD+ oxidoreductase (A-specific) (EC 1.3.1.9), encoded by IB90_RS02430. MetaNetX MNXR27714.
- 7-methyl-octanoyl-ACP + proton + Malonyl-[acyl-carrier protein] => 9-methyl-3-oxo-decanoyl-ACP + acyl carrier protein + Carbon dioxide in the cytosol. 7-methyl-octanoyl-ACPmalonyl-[acyl-carrier-protein] C-acyltransferase (decarboxylating) (EC 2.3.1.41), encoded by (IB90_RS09595 or IB90_RS04535) and IB90_RS07810. MetaNetX MNXR47563.
- 9-methyl-3-oxo-decanoyl-ACP + proton + Nicotinamide adenine dinucleotide phosphate - reduced <=> 9-methyl-3-hydroxy-decanoyl-ACP + Nicotinamide adenine dinucleotide phosphate in the cytosol. 9-methyl-3-oxo-decanoyl-ACPNADP+ oxidoreductase (EC 1.1.1.100), encoded by IB90_RS07930 or IB90_RS07845. MetaNetX MNXR27667.
- 9-methyl-3-hydroxy-decanoyl-ACP => 9-methyl-trans-dec-2-enoyl-ACP + Water in the cytosol. 9-methyl-3-hydroxy-decanoyl-ACP hydro-lyase (EC 4.2.1.59), no gene assigned. MetaNetX MNXR27668.
- 9-methyl-trans-dec-2-enoyl-ACP + proton + Nicotinamide adenine dinucleotide - reduced => 9-methyl-decanoyl-ACP + Nicotinamide adenine dinucleotide in the cytosol. 9-methyl-trans-dec-2-enoyl-ACPNAD+ oxidoreductase (A-specific) (EC 1.3.1.9), encoded by IB90_RS02430. MetaNetX MNXR27715.
- 9-methyl-decanoyl-ACP + proton + Malonyl-[acyl-carrier protein] => 11-methyl-3-oxo-dodecanoyl-ACP + acyl carrier protein + Carbon dioxide in the cytosol. 9-methyl-decanoyl-ACPmalonyl-[acyl-carrier-protein] C-acyltransferase (decarboxylating) (EC 2.3.1.41), encoded by (IB90_RS04535 or IB90_RS09595) and IB90_RS07810. MetaNetX MNXR47564.
- 11-methyl-3-oxo-dodecanoyl-ACP + proton + Nicotinamide adenine dinucleotide phosphate - reduced <=> 11-methyl-3-hydroxy-dodecanoyl-ACP + Nicotinamide adenine dinucleotide phosphate in the cytosol. 11-methyl-3-oxo-dodecanoyl-ACPNADP+ oxidoreductase (EC 1.1.1.100), encoded by IB90_RS07845 or IB90_RS07930. MetaNetX MNXR27671.
- 11-methyl-3-hydroxy-dodecanoyl-ACP => 11-methyl-trans-dodec-2-enoyl-ACP + Water in the cytosol. 11-methyl-3-hydroxy-dodecanoyl-ACP hydro-lyase (EC 4.2.1.59), no gene assigned. MetaNetX MNXR27672.
- 11-methyl-trans-dodec-2-enoyl-ACP + proton + Nicotinamide adenine dinucleotide - reduced => 11-methyl-dodecanoyl-ACP + Nicotinamide adenine dinucleotide in the cytosol. 11-methyl-trans-dodec-2-enoyl-ACPNAD+ oxidoreductase (A-specific) (EC 1.3.1.9), encoded by IB90_RS02430. MetaNetX MNXR27716.
- 11-methyl-dodecanoyl-ACP + proton + Malonyl-[acyl-carrier protein] => 13-methyl-3-oxo-tetra-decanoyl-ACP + acyl carrier protein + Carbon dioxide in the cytosol. 11-methyl-dodecanoyl-ACPmalonyl-[acyl-carrier-protein] C-acyltransferase (decarboxylating) (EC 2.3.1.41), encoded by (IB90_RS04535 or IB90_RS09595) and IB90_RS07810. MetaNetX MNXR47565.
- 13-methyl-3-oxo-tetra-decanoyl-ACP + proton + Nicotinamide adenine dinucleotide phosphate - reduced <=> 13-methyl-3-hydroxy-tetra-decanoyl-ACP + Nicotinamide adenine dinucleotide phosphate in the cytosol. 13-methyl-3-oxo-tetra-decanoyl-ACPNADP+ oxidoreductase (EC 1.1.1.100), encoded by IB90_RS07930 or IB90_RS07845. MetaNetX MNXR27675.
- 13-methyl-3-hydroxy-tetra-decanoyl-ACP => 13-methyl-trans-tetra-dec-2-enoyl-ACP + Water in the cytosol. 13-methyl-3-hydroxy-tetra-decanoyl-ACP hydro-lyase (EC 4.2.1.59), no gene assigned. MetaNetX MNXR27676.
- 13-methyl-trans-tetra-dec-2-enoyl-ACP + proton + Nicotinamide adenine dinucleotide - reduced => 13-methyl-tetra-decanoyl-ACP + Nicotinamide adenine dinucleotide in the cytosol. 13-methyl-trans-tetra-dec-2-enoyl-ACPNAD+ oxidoreductase (A-specific) (EC 1.3.1.9), encoded by IB90_RS02430. MetaNetX MNXR27717.
- 13-methyl-tetra-decanoyl-ACP + proton + Malonyl-[acyl-carrier protein] => 15-methyl-3-oxo-hexa-decanoyl-ACP + acyl carrier protein + Carbon dioxide in the cytosol. 13-methyl-tetra-decanoyl-ACPmalonyl-[acyl-carrier-protein] C-acyltransferase (decarboxylating) (EC 2.3.1.41), encoded by (IB90_RS09595 or IB90_RS04535) and IB90_RS07810. MetaNetX MNXR47566.
- 15-methyl-3-oxo-hexa-decanoyl-ACP + proton + Nicotinamide adenine dinucleotide phosphate - reduced <=> 15-methyl-3-hydroxy-hexa-decanoyl-ACP + Nicotinamide adenine dinucleotide phosphate in the cytosol. 15-methyl-3-oxo-hexa-decanoyl-ACPNADP+ oxidoreductase (EC 1.1.1.100), encoded by IB90_RS07930 or IB90_RS07845. MetaNetX MNXR27679.
- 15-methyl-3-hydroxy-hexa-decanoyl-ACP => 15-methyl-trans-hexa-dec-2-enoyl-ACP + Water in the cytosol. 15-methyl-3-hydroxy-hexa-decanoyl-ACP hydro-lyase (EC 4.2.1.59), no gene assigned. MetaNetX MNXR27680.
- 15-methyl-trans-hexa-dec-2-enoyl-ACP + proton + Nicotinamide adenine dinucleotide - reduced => 15-methyl-hexa-decanoyl-ACP + Nicotinamide adenine dinucleotide in the cytosol. 15-methyl-trans-hexa-dec-2-enoyl-ACPNAD+ oxidoreductase (A-specific) (EC 1.3.1.9), encoded by IB90_RS02430. MetaNetX MNXR27718.
- 2-methylbutanoyl-ACP,2-methylbutyryl-ACP + proton + Malonyl-[acyl-carrier protein] => 4-methyl-3-oxo-hexanoyl-ACP + acyl carrier protein + Carbon dioxide in the cytosol. 4-methyl-3-oxo-hexanoyl-ACPmalonyl-[acyl-carrier-protein] C-acyltransferase (decarboxylating) (EC 2.3.1.41), encoded by IB90_RS07810 and (IB90_RS09595 or IB90_RS04535). MetaNetX MNXR47554.
- 4-methyl-3-oxo-hexanoyl-ACP + proton + Nicotinamide adenine dinucleotide phosphate - reduced <=> 4-methyl-3-hydroxy-hexanoyl-ACP + Nicotinamide adenine dinucleotide phosphate in the cytosol. 4-methyl-3-oxo-hexanoyl-ACPNADP+ oxidoreductase (EC 1.1.1.100), encoded by IB90_RS07930 or IB90_RS07845. MetaNetX MNXR27634.
- 4-methyl-3-hydroxy-hexanoyl-ACP => 4-methyl-trans-hex-2-enoyl-ACP + Water in the cytosol. 4-methyl-3-hydroxy-hexanoyl-ACP hydro-lyase (EC 4.2.1.59), no gene assigned. MetaNetX MNXR27635.
- 4-methyl-trans-hex-2-enoyl-ACP + proton + Nicotinamide adenine dinucleotide - reduced => 4-methyl-hexanoyl-ACP + Nicotinamide adenine dinucleotide in the cytosol. 4-methyl-trans-hex-2-enoyl-ACPNAD+ oxidoreductase (A-specific) (EC 1.3.1.9), encoded by IB90_RS02430. MetaNetX MNXR27707.
- 4-methyl-hexanoyl-ACP + proton + Malonyl-[acyl-carrier protein] => 6-methyl-3-oxo-octanoyl-ACP + acyl carrier protein + Carbon dioxide in the cytosol. 4-methyl-hexanoyl-ACPmalonyl-[acyl-carrier-protein] C-acyltransferase (decarboxylating) (EC 2.3.1.41), encoded by IB90_RS07810 and (IB90_RS09595 or IB90_RS04535). MetaNetX MNXR47555.
- 6-methyl-3-oxo-octanoyl-ACP + proton + Nicotinamide adenine dinucleotide phosphate - reduced <=> 6-methyl-3-hydroxy-octanoyl-ACP + Nicotinamide adenine dinucleotide phosphate in the cytosol. 6-methyl-3-oxo-octanoyl-ACPNADP+ oxidoreductase (EC 1.1.1.100), encoded by IB90_RS07845 or IB90_RS07930. MetaNetX MNXR27638.
- 6-methyl-3-hydroxy-octanoyl-ACP => 6-methyl-trans-oct-2-enoyl-ACP + Water in the cytosol. 6-methyl-3-hydroxy-octanoyl-ACP hydro-lyase (EC 4.2.1.59), no gene assigned. MetaNetX MNXR27639.
- 6-methyl-trans-oct-2-enoyl-ACP + proton + Nicotinamide adenine dinucleotide - reduced => 6-methyl-octanoyl-ACP + Nicotinamide adenine dinucleotide in the cytosol. 6-methyl-trans-oct-2-enoyl-ACPNAD+ oxidoreductase (A-specific) (EC 1.3.1.9), encoded by IB90_RS02430. MetaNetX MNXR27708.
- 6-methyl-octanoyl-ACP + proton + Malonyl-[acyl-carrier protein] => 8-methyl-3-oxo-decanoyl-ACP + acyl carrier protein + Carbon dioxide in the cytosol. 6-methyl-octanoyl-ACPmalonyl-[acyl-carrier-protein] C-acyltransferase (decarboxylating) (EC 2.3.1.41), encoded by IB90_RS07810 and (IB90_RS04535 or IB90_RS09595). MetaNetX MNXR47556.
- 8-methyl-3-oxo-decanoyl-ACP + proton + Nicotinamide adenine dinucleotide phosphate - reduced <=> 8-methyl-3-hydroxy-decanoyl-ACP + Nicotinamide adenine dinucleotide phosphate in the cytosol. 8-methyl-3-oxo-decanoyl-ACPNADP+ oxidoreductase (EC 1.1.1.100), encoded by IB90_RS07845 or IB90_RS07930. MetaNetX MNXR27642.
- 8-methyl-3-hydroxy-decanoyl-ACP => 8-methyl-trans-dec-2-enoyl-ACP + Water in the cytosol. 8-methyl-3-hydroxy-decanoyl-ACP hydro-lyase (EC 4.2.1.59), no gene assigned. MetaNetX MNXR27643.
- 8-methyl-trans-dec-2-enoyl-ACP + proton + Nicotinamide adenine dinucleotide - reduced => 8-methyl-decanoyl-ACP + Nicotinamide adenine dinucleotide in the cytosol. 8-methyl-trans-dec-2-enoyl-ACPNAD+ oxidoreductase (A-specific) (EC 1.3.1.9), encoded by IB90_RS02430. MetaNetX MNXR27709.
- 8-methyl-decanoyl-ACP + proton + Malonyl-[acyl-carrier protein] => 10-methyl-3-oxo-dodecanoyl-ACP + acyl carrier protein + Carbon dioxide in the cytosol. 8-methyl-decanoyl-ACPmalonyl-[acyl-carrier-protein] C-acyltransferase (decarboxylating) (EC 2.3.1.41), encoded by (IB90_RS04535 or IB90_RS09595) and IB90_RS07810. MetaNetX MNXR47557.
- 10-methyl-3-oxo-dodecanoyl-ACP + proton + Nicotinamide adenine dinucleotide phosphate - reduced <=> 10-methyl-3-hydroxy-dodecanoyl-ACP + Nicotinamide adenine dinucleotide phosphate in the cytosol. 10-methyl-3-oxo-dodecanoyl-ACPNADP+ oxidoreductase (EC 1.1.1.100), encoded by IB90_RS07930 or IB90_RS07845. MetaNetX MNXR27646.
- 10-methyl-3-hydroxy-dodecanoyl-ACP => 10-methyl-trans-dodec-2-enoyl-ACP + Water in the cytosol. 10-methyl-3-hydroxy-dodecanoyl-ACP hydro-lyase (EC 4.2.1.59), no gene assigned. MetaNetX MNXR27647.
- 10-methyl-trans-dodec-2-enoyl-ACP + proton + Nicotinamide adenine dinucleotide - reduced => 10-methyl-dodecanoyl-ACP + Nicotinamide adenine dinucleotide in the cytosol. 10-methyl-trans-dodec-2-enoyl-ACPNAD+ oxidoreductase (A-specific) (EC 1.3.1.9), encoded by IB90_RS02430. MetaNetX MNXR27710.
- 10-methyl-dodecanoyl-ACP + proton + Malonyl-[acyl-carrier protein] => 12-methyl-3-oxo-tetra-decanoyl-ACP + acyl carrier protein + Carbon dioxide in the cytosol. 10-methyl-dodecanoyl-ACPmalonyl-[acyl-carrier-protein] C-acyltransferase (decarboxylating) (EC 2.3.1.41), encoded by IB90_RS07810 and (IB90_RS04535 or IB90_RS09595). MetaNetX MNXR47558.
- 12-methyl-3-oxo-tetra-decanoyl-ACP + proton + Nicotinamide adenine dinucleotide phosphate - reduced <=> 12-methyl-3-hydroxy-tetra-decanoyl-ACP + Nicotinamide adenine dinucleotide phosphate in the cytosol. 12-methyl-3-oxo-tetra-decanoyl-ACPNADP+ oxidoreductase (EC 1.1.1.100), encoded by IB90_RS07845 or IB90_RS07930. MetaNetX MNXR27650.
- 12-methyl-3-hydroxy-tetra-decanoyl-ACP => 12-methyl-trans-tetra-dec-2-enoyl-ACP + Water in the cytosol. 12-methyl-3-hydroxy-tetra-decanoyl-ACP hydro-lyase (EC 4.2.1.59), no gene assigned. MetaNetX MNXR27651.
- 12-methyl-trans-tetra-dec-2-enoyl-ACP + proton + Nicotinamide adenine dinucleotide - reduced => 12-methyl-tetra-decanoyl-ACP + Nicotinamide adenine dinucleotide in the cytosol. 12-methyl-trans-tetra-dec-2-enoyl-ACPNAD+ oxidoreductase (A-specific) (EC 1.3.1.9), encoded by IB90_RS02430. MetaNetX MNXR27711.
- 12-methyl-tetra-decanoyl-ACP + proton + Malonyl-[acyl-carrier protein] => 14-methyl-3-oxo-hexa-decanoyl-ACP + acyl carrier protein + Carbon dioxide in the cytosol. 12-methyl-tetra-decanoyl-ACPmalonyl-[acyl-carrier-protein] C-acyltransferase (decarboxylating) (EC 2.3.1.41), encoded by (IB90_RS09595 or IB90_RS04535) and IB90_RS07810. MetaNetX MNXR47559.
- 14-methyl-3-oxo-hexa-decanoyl-ACP + proton + Nicotinamide adenine dinucleotide phosphate - reduced <=> 14-methyl-3-hydroxy-hexa-decanoyl-ACP + Nicotinamide adenine dinucleotide phosphate in the cytosol. 14-methyl-3-oxo-hexa-decanoyl-ACPNADP+ oxidoreductase (EC 1.1.1.100), encoded by IB90_RS07930 or IB90_RS07845. MetaNetX MNXR27654.
- 14-methyl-3-hydroxy-hexa-decanoyl-ACP => 14-methyl-trans-hexa-dec-2-enoyl-ACP + Water in the cytosol. 14-methyl-3-hydroxy-hexa-decanoyl-ACP hydro-lyase (EC 4.2.1.59), no gene assigned. MetaNetX MNXR27655.
- 14-methyl-trans-hexa-dec-2-enoyl-ACP + proton + Nicotinamide adenine dinucleotide - reduced => 14-methyl-hexa-decanoyl-ACP + Nicotinamide adenine dinucleotide in the cytosol. 14-methyl-trans-hexa-dec-2-enoyl-ACPNAD+ oxidoreductase (A-specific) (EC 1.3.1.9), encoded by IB90_RS02430. MetaNetX MNXR27712.
- 10-methyl-trans-undec-2-enoyl-ACP + proton + Nicotinamide adenine dinucleotide - reduced => 10-methyl-undecanoyl-ACP + Nicotinamide adenine dinucleotide in the cytosol. 10-methyl-trans-undec-2-enoyl-ACPNAD+ oxidoreductase (A-specific) (EC 1.3.1.9), encoded by IB90_RS02430. MetaNetX MNXR27722.
- 10-methyl-undecanoyl-ACP + proton + Malonyl-[acyl-carrier protein] => 12-methyl-3-oxo-tridecanoyl-ACP + acyl carrier protein + Carbon dioxide in the cytosol. 10-methyl-undecanoyl-ACPmalonyl-[acyl-carrier-protein] C-acyltransferase (decarboxylating) (EC 2.3.1.41), encoded by (IB90_RS04535 or IB90_RS09595) and IB90_RS07810. MetaNetX MNXR47572.
- 12-methyl-3-oxo-tridecanoyl-ACP + proton + Nicotinamide adenine dinucleotide phosphate - reduced <=> 12-methyl-3-hydroxy-tridecanoyl-ACP + Nicotinamide adenine dinucleotide phosphate in the cytosol. 12-methyl-3-oxo-tridecanoyl-ACPNADP+ oxidoreductase (EC 1.1.1.100), encoded by IB90_RS07845 or IB90_RS07930. MetaNetX MNXR27700.
- 12-methyl-trans-tridec-2-enoyl-ACP + proton + Nicotinamide adenine dinucleotide - reduced => 12-methyl-tridecanoyl-ACP + Nicotinamide adenine dinucleotide in the cytosol. 12-methyl-trans-tridec-2-enoyl-ACPNAD+ oxidoreductase (A-specific) (EC 1.3.1.9), encoded by IB90_RS02430. MetaNetX MNXR27723.
- 12-methyl-tridecanoyl-ACP + proton + Malonyl-[acyl-carrier protein] => 14-methyl-3-oxo-pentadecanoyl-ACP + acyl carrier protein + Carbon dioxide in the cytosol. 12-methyl-tridecanoyl-ACPmalonyl-[acyl-carrier-protein] C-acyltransferase (decarboxylating) (EC 2.3.1.41), encoded by (IB90_RS09595 or IB90_RS04535) and IB90_RS07810. MetaNetX MNXR47573.
- 14-methyl-3-oxo-pentadecanoyl-ACP + proton + Nicotinamide adenine dinucleotide phosphate - reduced <=> 14-methyl-3-hydroxy-pentadecanoyl-ACP + Nicotinamide adenine dinucleotide phosphate in the cytosol. 14-methyl-3-oxo-pentadecanoyl-ACPNADP+ oxidoreductase (EC 1.1.1.100), encoded by IB90_RS07930 or IB90_RS07845. MetaNetX MNXR27704.
- 14-methyl-trans-pentadec-2-enoyl-ACP + proton + Nicotinamide adenine dinucleotide - reduced => 14-methyl-pentadecanoyl-ACP + Nicotinamide adenine dinucleotide in the cytosol. 14-methyl-trans-pentadec-2-enoyl-ACPNAD+ oxidoreductase (A-specific) (EC 1.3.1.9), encoded by IB90_RS02430. MetaNetX MNXR27724.
- 4-methyl-trans-pent-2-enoyl-ACP + proton + Nicotinamide adenine dinucleotide - reduced => 4-methyl-pentanoyl-ACP + Nicotinamide adenine dinucleotide in the cytosol. 4-methyl-trans-pent-2-enoyl-ACPNAD+ oxidoreductase (A-specific) (EC 1.3.1.9), encoded by IB90_RS02430. MetaNetX MNXR27719.
- 4-methyl-pentanoyl-ACP + proton + Malonyl-[acyl-carrier protein] => 6-methyl-3-oxo-heptanoyl-ACP + acyl carrier protein + Carbon dioxide in the cytosol. 4-methyl-pentanoyl-ACPmalonyl-[acyl-carrier-protein] C-acyltransferase (decarboxylating) (EC 2.3.1.41), encoded by IB90_RS07810 and (IB90_RS09595 or IB90_RS04535). MetaNetX MNXR47569.
- 6-methyl-3-oxo-heptanoyl-ACP + proton + Nicotinamide adenine dinucleotide phosphate - reduced <=> 6-methyl-3-hydroxy-heptanoyl-ACP + Nicotinamide adenine dinucleotide phosphate in the cytosol. 6-methyl-3-oxo-heptanoyl-ACPNADP+ oxidoreductase (EC 1.1.1.100), encoded by IB90_RS07845 or IB90_RS07930. MetaNetX MNXR27688.
- 6-methyl-trans-hept-2-enoyl-ACP + proton + Nicotinamide adenine dinucleotide - reduced => 6-methyl-heptanoyl-ACP + Nicotinamide adenine dinucleotide in the cytosol. 6-methyl-trans-hept-2-enoyl-ACPNAD+ oxidoreductase (A-specific) (EC 1.3.1.9), encoded by IB90_RS02430. MetaNetX MNXR27720.
- 6-methyl-heptanoyl-ACP + proton + Malonyl-[acyl-carrier protein] => 8-methyl-3-oxo-nonanoyl-ACP + acyl carrier protein + Carbon dioxide in the cytosol. 6-methyl-heptanoyl-ACPmalonyl-[acyl-carrier-protein] C-acyltransferase (decarboxylating) (EC 2.3.1.41), encoded by IB90_RS07810 and (IB90_RS04535 or IB90_RS09595). MetaNetX MNXR47570.
- 8-methyl-3-oxo-nonanoyl-ACP + proton + Nicotinamide adenine dinucleotide phosphate - reduced <=> 8-methyl-3-hydroxy-nonanoyl-ACP + Nicotinamide adenine dinucleotide phosphate in the cytosol. 8-methyl-3-oxo-nonanoyl-ACPNADP+ oxidoreductase (EC 1.1.1.100), encoded by IB90_RS07930 or IB90_RS07845. MetaNetX MNXR27692.
- 8-methyl-trans-non-2-enoyl-ACP + proton + Nicotinamide adenine dinucleotide - reduced => 8-methyl-nonanoyl-ACP + Nicotinamide adenine dinucleotide in the cytosol. 8-methyl-trans-non-2-enoyl-ACPNAD+ oxidoreductase (A-specific) (EC 1.3.1.9), encoded by IB90_RS02430. MetaNetX MNXR27721.
- 8-methyl-nonanoyl-ACP + proton + Malonyl-[acyl-carrier protein] => 10-methyl-3-oxo-undecanoyl-ACP + acyl carrier protein + Carbon dioxide in the cytosol. 8-methyl-nonanoyl-ACPmalonyl-[acyl-carrier-protein] C-acyltransferase (decarboxylating) (EC 2.3.1.41), encoded by IB90_RS07810 and (IB90_RS04535 or IB90_RS09595). MetaNetX MNXR47571.
- 10-methyl-3-oxo-undecanoyl-ACP + proton + Nicotinamide adenine dinucleotide phosphate - reduced <=> 10-methyl-3-hydroxy-undecanoyl-ACP + Nicotinamide adenine dinucleotide phosphate in the cytosol. 10-methyl-3-oxo-undecanoyl-ACPNADP+ oxidoreductase (EC 1.1.1.100), encoded by IB90_RS07930 or IB90_RS07845. MetaNetX MNXR27696.
- Acetyl-ACP + proton + Malonyl-[acyl-carrier protein] => acyl carrier protein + Acetoacetyl-ACP + Carbon dioxide in the cytosol. beta-ketoacyl-ACP synthase (EC 2.3.1.41), encoded by (IB90_RS09595 or IB90_RS04535) and IB90_RS07810. MetaNetX MNXR83172.
- Acetoacetyl-ACP + proton + Nicotinamide adenine dinucleotide phosphate - reduced <=> (3R)-3-Hydroxyacyl-[acyl-carrier protein] + Nicotinamide adenine dinucleotide phosphate in the cytosol. 3-oxoacyl-[acyl-carrier-protein] reductase (n-C4:0) (EC 1.1.1.100), encoded by (IB90_RS07845 or IB90_RS07930) or WP_002870134.1. MetaNetX MNXR74285.
- (3R)-3-Hydroxyacyl-[acyl-carrier protein] => But-2-enoyl-[acyl-carrier protein] + Water in the cytosol. 3-hydroxyacyl-[acyl-carrier-protein] dehydratase (n-C4:0) (EC 4.2.1.59), no gene assigned. MetaNetX MNXR71008.
- But-2-enoyl-[acyl-carrier protein] + proton + Nicotinamide adenine dinucleotide - reduced => Butyryl-ACP (n-C4:0ACP) + Nicotinamide adenine dinucleotide in the cytosol. enoyl-[acyl-carrier-protein] reductase (NADH) (n-C4:0) (EC 1.3.1.9), encoded by IB90_RS02430.
- Butyryl-ACP (n-C4:0ACP) + proton + Malonyl-[acyl-carrier protein] => 3-Oxohexanoyl-[acyl-carrier protein] + acyl carrier protein + Carbon dioxide in the cytosol. 3-oxoacyl-[acyl-carrier-protein] synthase (n-C6:0) (EC 2.3.1.41), encoded by IB90_RS07810 and (IB90_RS04535 or IB90_RS09595). MetaNetX MNXR81385.
- 3-Oxohexanoyl-[acyl-carrier protein] + proton + Nicotinamide adenine dinucleotide phosphate - reduced <=> (R)-3-Hydroxyhexanoyl-[acyl-carrier protein] + Nicotinamide adenine dinucleotide phosphate in the cytosol. 3-oxoacyl-[acyl-carrier-protein] reductase (n-C6:0) (EC 1.1.1.100), encoded by (IB90_RS07930 or IB90_RS07845) or WP_002870134.1. MetaNetX MNXR68190.
- (R)-3-Hydroxyhexanoyl-[acyl-carrier protein] => Water + trans-Hex-2-enoyl-[acyl-carrier protein] in the cytosol. 3-hydroxyacyl-[acyl-carrier-protein] dehydratase (n-C6:0) (EC 4.2.1.59), no gene assigned. MetaNetX MNXR68177.
- proton + Nicotinamide adenine dinucleotide - reduced + trans-Hex-2-enoyl-[acyl-carrier protein] => Hexanoyl-ACP (n-C6:0ACP) + Nicotinamide adenine dinucleotide in the cytosol. enoyl-[acyl-carrier-protein] reductase (NADH) (n-C6:0) (EC 1.3.1.9), encoded by IB90_RS02430. MetaNetX MNXR68780.
- proton + Hexanoyl-ACP (n-C6:0ACP) + Malonyl-[acyl-carrier protein] => 3-Oxooctanoyl-[acyl-carrier protein] + acyl carrier protein + Carbon dioxide in the cytosol. 3-oxoacyl-[acyl-carrier-protein] synthase (n-C8:0) (EC 2.3.1.41), encoded by (IB90_RS09595 or IB90_RS04535) and IB90_RS07810. MetaNetX MNXR81386.
- 3-Oxooctanoyl-[acyl-carrier protein] + proton + Nicotinamide adenine dinucleotide phosphate - reduced <=> (R)-3-Hydroxyoctanoyl-[acyl-carrier protein] + Nicotinamide adenine dinucleotide phosphate in the cytosol. 3-oxoacyl-[acyl-carrier-protein] reductase (n-C8:0) (EC 1.1.1.100), encoded by (IB90_RS07845 or IB90_RS07930) or WP_002870134.1. MetaNetX MNXR68191.
- (R)-3-Hydroxyoctanoyl-[acyl-carrier protein] => Water + trans-Oct-2-enoyl-[acyl-carrier protein] in the cytosol. 3-hydroxyacyl-[acyl-carrier-protein] dehydratase (n-C8:0) (EC 4.2.1.59), no gene assigned. MetaNetX MNXR68178.
- proton + Nicotinamide adenine dinucleotide - reduced + trans-Oct-2-enoyl-[acyl-carrier protein] => Nicotinamide adenine dinucleotide + Octanoyl-ACP (n-C8:0ACP) in the cytosol. enoyl-[acyl-carrier-protein] reductase (NADH) (n-C8:0) (EC 1.3.1.9), encoded by IB90_RS02430. MetaNetX MNXR68782.
- proton + Malonyl-[acyl-carrier protein] + Octanoyl-ACP (n-C8:0ACP) => 3-Oxodecanoyl-[acyl-carrier protein] + acyl carrier protein + Carbon dioxide in the cytosol. 3-oxoacyl-[acyl-carrier-protein] synthase (n-C10:0) (EC 2.3.1.41), encoded by (IB90_RS04535 or IB90_RS09595) and IB90_RS07810. MetaNetX MNXR81380.
- 3-Oxodecanoyl-[acyl-carrier protein] + proton + Nicotinamide adenine dinucleotide phosphate - reduced <=> (R)-3-Hydroxydecanoyl-[acyl-carrier protein] + Nicotinamide adenine dinucleotide phosphate in the cytosol. 3-oxoacyl-[acyl-carrier-protein] reductase (n-C10:0) (EC 1.1.1.100), encoded by (IB90_RS07845 or IB90_RS07930) or WP_002870134.1. MetaNetX MNXR68183.
- (R)-3-Hydroxydecanoyl-[acyl-carrier protein] => Water + trans-Dec-2-enoyl-[acyl-carrier protein] in the cytosol. 3-hydroxyacyl-[acyl-carrier-protein] dehydratase (n-C10:0) (EC 4.2.1.59), no gene assigned. MetaNetX MNXR68167.
- proton + Nicotinamide adenine dinucleotide - reduced + trans-Dec-2-enoyl-[acyl-carrier protein] => Decanoyl-ACP (n-C10:0ACP) + Nicotinamide adenine dinucleotide in the cytosol. enoyl-[acyl-carrier-protein] reductase (NADH) (n-C10:0) (EC 1.3.1.9), encoded by IB90_RS02430. MetaNetX MNXR68768.
- Decanoyl-ACP (n-C10:0ACP) + proton + Malonyl-[acyl-carrier protein] => 3-Oxododecanoyl-[acyl-carrier protein] + acyl carrier protein + Carbon dioxide in the cytosol. 3-oxoacyl-[acyl-carrier-protein] synthase (n-C12:0) (EC 2.3.1.41), encoded by IB90_RS07810 and (IB90_RS04535 or IB90_RS09595). MetaNetX MNXR81381.
- 3-Oxododecanoyl-[acyl-carrier protein] + proton + Nicotinamide adenine dinucleotide phosphate - reduced <=> (R)-3-Hydroxydodecanoyl-[acyl-carrier protein] + Nicotinamide adenine dinucleotide phosphate in the cytosol. 3-oxoacyl-[acyl-carrier-protein] reductase (n-C12:0) (EC 1.1.1.100), encoded by (IB90_RS07930 or IB90_RS07845) or WP_002870134.1. MetaNetX MNXR68184.
- (R)-3-Hydroxydodecanoyl-[acyl-carrier protein] => Water + trans-Dodec-2-enoyl-[acyl-carrier protein] in the cytosol. 3-hydroxyacyl-[acyl-carrier-protein] dehydratase (n-C12:0) (EC 4.2.1.59), no gene assigned. MetaNetX MNXR68168.
- proton + Nicotinamide adenine dinucleotide - reduced + trans-Dodec-2-enoyl-[acyl-carrier protein] => Dodecanoyl-ACP (n-C12:0ACP) + Nicotinamide adenine dinucleotide in the cytosol. enoyl-[acyl-carrier-protein] reductase (NADH) (n-C12:0) (EC 1.3.1.9), encoded by IB90_RS02430. MetaNetX MNXR68770.
- Dodecanoyl-ACP (n-C12:0ACP) + proton + Malonyl-[acyl-carrier protein] => 3-Oxotetradecanoyl-[acyl-carrier protein] + acyl carrier protein + Carbon dioxide in the cytosol. 3-oxoacyl-[acyl-carrier-protein] synthase (n-C14:0) (EC 2.3.1.41), encoded by (IB90_RS09595 or IB90_RS04535) and IB90_RS07810. MetaNetX MNXR81382.
- 3-Oxotetradecanoyl-[acyl-carrier protein] + proton + Nicotinamide adenine dinucleotide phosphate - reduced <=> (R)-3-Hydroxytetradecanoyl-[acyl-carrier protein] + Nicotinamide adenine dinucleotide phosphate in the cytosol. 3-oxoacyl-[acyl-carrier-protein] reductase (n-C14:0) (EC 1.1.1.100), encoded by (IB90_RS07845 or IB90_RS07930) or WP_002870134.1. MetaNetX MNXR68185.
- (R)-3-Hydroxytetradecanoyl-[acyl-carrier protein] => Water + trans-Tetradec-2-enoyl-[acyl-carrier protein] in the cytosol. 3-hydroxyacyl-[acyl-carrier-protein] dehydratase (n-C14:0) (EC 4.2.1.59), no gene assigned. MetaNetX MNXR68170.
- proton + Nicotinamide adenine dinucleotide - reduced + trans-Tetradec-2-enoyl-[acyl-carrier protein] => Myristoyl-ACP (n-C14:0ACP) + Nicotinamide adenine dinucleotide in the cytosol. enoyl-[acyl-carrier-protein] reductase (NADH) (n-C14:0) (EC 1.3.1.9), encoded by IB90_RS02430. MetaNetX MNXR68773.
- proton + Malonyl-[acyl-carrier protein] + Myristoyl-ACP (n-C14:0ACP) => 3-Oxohexadecanoyl-[acyl-carrier protein] + acyl carrier protein + Carbon dioxide in the cytosol. 3-oxoacyl-[acyl-carrier-protein] synthase (n-C16:0) (EC 2.3.1.41), encoded by (IB90_RS09595 or IB90_RS04535) and IB90_RS07810. MetaNetX MNXR81383.
- 3-Oxohexadecanoyl-[acyl-carrier protein] + proton + Nicotinamide adenine dinucleotide phosphate - reduced <=> R-3-hydroxypalmitoyl-[acyl-carrier protein] + Nicotinamide adenine dinucleotide phosphate in the cytosol. 3-oxoacyl-[acyl-carrier-protein] reductase (n-C16:0) (EC 1.1.1.100), encoded by (IB90_RS07930 or IB90_RS07845) or WP_002870134.1. MetaNetX MNXR68186.
- R-3-hydroxypalmitoyl-[acyl-carrier protein] => Water + trans-Hexadec-2-enoyl-[acyl-carrier protein] in the cytosol. 3-hydroxyacyl-[acyl-carrier-protein] dehydratase (n-C16:0) (EC 4.2.1.59), no gene assigned. MetaNetX MNXR68172.
- proton + Nicotinamide adenine dinucleotide - reduced + trans-Hexadec-2-enoyl-[acyl-carrier protein] => Nicotinamide adenine dinucleotide + Palmitoyl-ACP (n-C16:0ACP) in the cytosol. enoyl-[acyl-carrier-protein] reductase (NADH) (n-C16:0) (EC 1.3.1.9), encoded by IB90_RS02430. MetaNetX MNXR74372.
- proton + Malonyl-[acyl-carrier protein] + Palmitoyl-ACP (n-C16:0ACP) => 3-Oxooctadecanoyl-[acyl-carrier protein] + acyl carrier protein + Carbon dioxide in the cytosol. 3-oxoacyl-[acyl-carrier-protein] synthase (n-C18:0) (EC 2.3.1.41), encoded by (IB90_RS04535 or IB90_RS09595) and IB90_RS07810. MetaNetX MNXR79893.
- 3-Oxooctadecanoyl-[acyl-carrier protein] + proton + Nicotinamide adenine dinucleotide phosphate - reduced <=> (R)-3-Hydroxyoctadecanoyl-[acyl-carrier protein] + Nicotinamide adenine dinucleotide phosphate in the cytosol. 3-oxoacyl-[acyl-carrier-protein] reductase (n-C18:0) (EC 1.1.1.100), encoded by IB90_RS07930 or IB90_RS07845. MetaNetX MNXR27735.
- (R)-3-Hydroxyoctadecanoyl-[acyl-carrier protein] => Water + trans-octadec-2-enoyl-[acyl-carrier protein] in the cytosol. 3-hydroxyacyl-[acyl-carrier-protein] dehydratase (n-C18:0) (EC 4.2.1.59), no gene assigned. MetaNetX MNXR27736.
- proton + Nicotinamide adenine dinucleotide - reduced + trans-octadec-2-enoyl-[acyl-carrier protein] => Nicotinamide adenine dinucleotide + Octadecanoyl-ACP (n-C18:0ACP) in the cytosol. enoyl-[acyl-carrier-protein] reductase (NADH) (n-C18:0) (EC 1.3.1.9), encoded by IB90_RS02430. MetaNetX MNXR27738.
- 3-Oxostearoyl-ACP + proton + Nicotinamide adenine dinucleotide phosphate - reduced => 3-Hydroxystearoyl-ACP + Nicotinamide adenine dinucleotide phosphate in the cytosol. Fatty Acid Synthase Polyunsaturated Fatty Acid Biosynthesis (EC 2.3.1.85), encoded by WP_002870134.1. MetaNetX MNXR68187.

Subsystem: Fatty acid synthesis